Arginine biosynthesis in Saccharomyces cerevisiae S288C
Subsystem of The Consensus Genome-Scale Metabolic Model of Yeast (hongzhonglu/digital_cell_course), a genome-scale metabolic model of Saccharomyces cerevisiae S288C. It holds 11 reactions and 9 genes.

reaction | equation | compartment | EC | gene rule | PMID
N-acteylglutamate synthase | acetyl-CoA + L-glutamate <-> CoA + H+ + N-acetyl-L-glutamate | mitochondrion | 2.3.1.1, 2.3.1.35 | ARG2 or ARG7 | -
acetylglutamate kinase | ATP + N-acetyl-L-glutamate -> ADP + N-acetyl-L-gamma-glutamyl phosphate | mitochondrion | 1.2.1.38, 2.7.2.8 | ARG56 [ARG5,6] | -
N-acetyl-g-glutamyl-phosphate reductase | H+ + N-acetyl-L-gamma-glutamyl phosphate + NADPH -> 2-acetamido-5-oxopentanoate + NADP(+) + phosphate | mitochondrion | 1.2.1.38, 2.7.2.8 | ARG56 [ARG5,6] | -
acteylornithine transaminase | 2-acetamido-5-oxopentanoate + L-glutamate -> 2-oxoglutarate + N(2)-acetyl-L-ornithine | mitochondrion | 2.6.1.11 | ARG8 | -
ornithine transacetylase | L-glutamate + N(2)-acetyl-L-ornithine -> N-acetyl-L-glutamate + ornithine | mitochondrion | 2.3.1.1, 2.3.1.35 | ARG7 | -
allophanate hydrolase | 3 H+ + H2O + urea-1-carboxylic acid -> 2 ammonium + 2 CO2 | cytoplasm | 3.5.1.54, 6.3.4.6 | DUR12 [DUR1,2] | -
arginase | H2O + L-arginine -> ornithine + urea | cytoplasm | 3.5.3.1 | CAR1 | -
ornithine carbamoyltransferase | carbamoyl phosphate + ornithine -> H+ + L-citrulline + phosphate | cytoplasm | 2.1.3.3 | ARG3 | -
argininosuccinate synthase | ATP + L-aspartate + L-citrulline <-> (N(omega)-L-arginino)succinic acid + AMP + diphosphate + H+ | cytoplasm | 6.3.4.5 | ARG1 | 35347
argininosuccinate lyase | (N(omega)-L-arginino)succinic acid <-> fumarate + L-arginine | cytoplasm | 4.3.2.1 | ARG4 | -
urea carboxylase | ATP + bicarbonate + urea -> ADP + H+ + phosphate + urea-1-carboxylic acid | cytoplasm | 3.5.1.54, 6.3.4.6 | DUR12 [DUR1,2] | -

Genes: ARG56, ARG8, DUR12, CAR1, ARG4, ARG1, ARG2, ARG7, ARG3